Fatty acid metabolism - Chlamydia trachomatis L2c
KEGG pathway cto01212
Organism: Chlamydia trachomatis L2c (Prokaryotes > Bacteria > Chlamydiota > Chlamydia)
The steps and any description are KEGG's general ones. This genome's genes are matched to them by orthology.
Class: Pathway map

[Fatty acid biosynthesis, elongation (module M00083, complete in this genome)]
1. Acetyl-[acyl-carrier protein] + Malonyl-[acyl-carrier protein] => Acetoacetyl-[acp]. Acetyl-[acyl-carrier protein] + Malonyl-[acyl-carrier protein] <=> Acetoacetyl-[acp] + CO2 + Acyl-carrier protein (R04355, EC 2.3.1.179). Catalysed by 3-oxoacyl-[acyl-carrier-protein] synthase II: fabF (CTL2C_5).
2. Acetoacetyl-[acp] => (3R)-3-Hydroxybutanoyl-[acyl-carrier protein]. (3R)-3-Hydroxybutanoyl-[acyl-carrier protein] + NADP+ <=> Acetoacetyl-[acp] + NADPH + H+ (R04533, EC 1.1.1.100). Catalysed by 3-oxoacyl-[acyl-carrier protein] reductase: fabG (CTL2C_856).
3. (3R)-3-Hydroxybutanoyl-[acyl-carrier protein] => But-2-enoyl-[acyl-carrier protein]. (3R)-3-Hydroxybutanoyl-[acyl-carrier protein] <=> But-2-enoyl-[acyl-carrier protein] + H2O (R04428, EC 4.2.1.59). Catalysed by 3-hydroxyacyl-[acyl-carrier-protein] dehydratase: fabZ (CTL2C_527).
4. But-2-enoyl-[acyl-carrier protein] => Butyryl-[acp]. Butyryl-[acp] + NAD+ <=> But-2-enoyl-[acyl-carrier protein] + NADH + H+ (R04429, EC 1.3.1.9). Catalysed by enoyl-[acyl-carrier protein] reductase I: CTL2C_174. Alternatively: Butyryl-[acp] + NADP+ <=> But-2-enoyl-[acyl-carrier protein] + NADPH + H+ (R04430, EC 1.3.1.10). Catalysed by enoyl-[acyl-carrier protein] reductase I: CTL2C_174.
5. Butyryl-[acp] + Malonyl-[acyl-carrier protein] => 3-Oxohexanoyl-[acp]. Butyryl-[acp] + Malonyl-[acyl-carrier protein] <=> 3-Oxohexanoyl-[acp] + CO2 + Acyl-carrier protein (R04952, EC 2.3.1.179). Catalysed by 3-oxoacyl-[acyl-carrier-protein] synthase II: fabF.
6. 3-Oxohexanoyl-[acp] => (3R)-3-Hydroxyhexanoyl-[acyl-carrier protein]. (3R)-3-Hydroxyhexanoyl-[acyl-carrier protein] + NADP+ <=> 3-Oxohexanoyl-[acp] + NADPH + H+ (R04953, EC 1.1.1.100). Catalysed by 3-oxoacyl-[acyl-carrier protein] reductase: fabG.
7. (3R)-3-Hydroxyhexanoyl-[acyl-carrier protein] => trans-Hex-2-enoyl-[acp]. (3R)-3-Hydroxyhexanoyl-[acyl-carrier protein] <=> trans-Hex-2-enoyl-[acp] + H2O (R04954, EC 4.2.1.59). Catalysed by 3-hydroxyacyl-[acyl-carrier-protein] dehydratase: fabZ.
8. trans-Hex-2-enoyl-[acp] => Hexanoyl-[acp]. Hexanoyl-[acp] + NAD+ <=> trans-Hex-2-enoyl-[acp] + NADH + H+ (R04955, EC 1.3.1.9). Catalysed by enoyl-[acyl-carrier protein] reductase I: CTL2C_174. Alternatively: Hexanoyl-[acp] + NADP+ <=> trans-Hex-2-enoyl-[acp] + NADPH + H+ (R04956, EC 1.3.1.10). Catalysed by enoyl-[acyl-carrier protein] reductase I: CTL2C_174.
9. Hexanoyl-[acp] + Malonyl-[acyl-carrier protein] => 3-Oxooctanoyl-[acp]. Hexanoyl-[acp] + Malonyl-[acyl-carrier protein] <=> 3-Oxooctanoyl-[acp] + CO2 + Acyl-carrier protein (R04957, EC 2.3.1.179). Catalysed by 3-oxoacyl-[acyl-carrier-protein] synthase II: fabF.
10. 3-Oxooctanoyl-[acp] => (3R)-3-Hydroxyoctanoyl-[acyl-carrier protein]. (3R)-3-Hydroxyoctanoyl-[acyl-carrier protein] + NADP+ <=> 3-Oxooctanoyl-[acp] + NADPH + H+ (R04536, EC 1.1.1.100). Catalysed by 3-oxoacyl-[acyl-carrier protein] reductase: fabG.
11. (3R)-3-Hydroxyoctanoyl-[acyl-carrier protein] => trans-Oct-2-enoyl-[acp]. (3R)-3-Hydroxyoctanoyl-[acyl-carrier protein] <=> trans-Oct-2-enoyl-[acp] + H2O (R04537, EC 4.2.1.59). Catalysed by 3-hydroxyacyl-[acyl-carrier-protein] dehydratase: fabZ.
12. trans-Oct-2-enoyl-[acp] => Octanoyl-[acp]. Octanoyl-[acp] + NAD+ <=> trans-Oct-2-enoyl-[acp] + NADH + H+ (R04958, EC 1.3.1.9). Catalysed by enoyl-[acyl-carrier protein] reductase I: CTL2C_174. Alternatively: Octanoyl-[acp] + NADP+ <=> trans-Oct-2-enoyl-[acp] + NADPH + H+ (R04959, EC 1.3.1.10). Catalysed by enoyl-[acyl-carrier protein] reductase I: CTL2C_174.
13. Octanoyl-[acp] + Malonyl-[acyl-carrier protein] => 3-Oxodecanoyl-[acp]. Octanoyl-[acp] + Malonyl-[acyl-carrier protein] <=> 3-Oxodecanoyl-[acp] + CO2 + Acyl-carrier protein (R04960, EC 2.3.1.179). Catalysed by 3-oxoacyl-[acyl-carrier-protein] synthase II: fabF.
14. 3-Oxodecanoyl-[acp] => (3R)-3-Hydroxydecanoyl-[acyl-carrier protein]. (3R)-3-Hydroxydecanoyl-[acyl-carrier protein] + NADP+ <=> 3-Oxodecanoyl-[acp] + NADPH (R04534, EC 1.1.1.100). Catalysed by 3-oxoacyl-[acyl-carrier protein] reductase: fabG.
15. (3R)-3-Hydroxydecanoyl-[acyl-carrier protein] => trans-Dec-2-enoyl-[acp]. (3R)-3-Hydroxydecanoyl-[acyl-carrier protein] <=> trans-Dec-2-enoyl-[acp] + H2O (R04535, EC 4.2.1.59). Catalysed by 3-hydroxyacyl-[acyl-carrier-protein] dehydratase: fabZ.
16. trans-Dec-2-enoyl-[acp] => Decanoyl-[acp]. Decanoyl-[acp] + NAD+ <=> trans-Dec-2-enoyl-[acp] + NADH + H+ (R04961, EC 1.3.1.9). Catalysed by enoyl-[acyl-carrier protein] reductase I: CTL2C_174. Alternatively: Decanoyl-[acp] + NADP+ <=> trans-Dec-2-enoyl-[acp] + NADPH + H+ (R04962, EC 1.3.1.10). Catalysed by enoyl-[acyl-carrier protein] reductase I: CTL2C_174.
17. Decanoyl-[acp] + Malonyl-[acyl-carrier protein] => 3-Oxododecanoyl-[acp]. Decanoyl-[acp] + Malonyl-[acyl-carrier protein] <=> 3-Oxododecanoyl-[acp] + CO2 + Acyl-carrier protein (R04963, EC 2.3.1.179). Catalysed by 3-oxoacyl-[acyl-carrier-protein] synthase II: fabF.
18. 3-Oxododecanoyl-[acp] => (3R)-3-Hydroxydodecanoyl-[acyl-carrier protein]. (3R)-3-Hydroxydodecanoyl-[acyl-carrier protein] + NADP+ <=> 3-Oxododecanoyl-[acp] + NADPH + H+ (R04964, EC 1.1.1.100). Catalysed by 3-oxoacyl-[acyl-carrier protein] reductase: fabG.
19. (3R)-3-Hydroxydodecanoyl-[acyl-carrier protein] => trans-Dodec-2-enoyl-[acp]. (3R)-3-Hydroxydodecanoyl-[acyl-carrier protein] <=> trans-Dodec-2-enoyl-[acp] + H2O (R04965, EC 4.2.1.59). Catalysed by 3-hydroxyacyl-[acyl-carrier-protein] dehydratase: fabZ.
20. trans-Dodec-2-enoyl-[acp] => Dodecanoyl-[acyl-carrier protein]. Dodecanoyl-[acyl-carrier protein] + NAD+ <=> trans-Dodec-2-enoyl-[acp] + NADH + H+ (R04724, EC 1.3.1.9). Catalysed by enoyl-[acyl-carrier protein] reductase I: CTL2C_174. Alternatively: Dodecanoyl-[acyl-carrier protein] + NADP+ <=> trans-Dodec-2-enoyl-[acp] + NADPH + H+ (R04725, EC 1.3.1.10). Catalysed by enoyl-[acyl-carrier protein] reductase I: CTL2C_174.
21. Dodecanoyl-[acyl-carrier protein] + Malonyl-[acyl-carrier protein] => 3-Oxotetradecanoyl-[acp]. Dodecanoyl-[acyl-carrier protein] + Malonyl-[acyl-carrier protein] <=> 3-Oxotetradecanoyl-[acp] + CO2 + Acyl-carrier protein (R04726, EC 2.3.1.179). Catalysed by 3-oxoacyl-[acyl-carrier-protein] synthase II: fabF.
22. 3-Oxotetradecanoyl-[acp] => (3R)-3-Hydroxytetradecanoyl-[acyl-carrier protein]. (3R)-3-Hydroxytetradecanoyl-[acyl-carrier protein] + NADP+ <=> 3-Oxotetradecanoyl-[acp] + NADPH + H+ (R04566, EC 1.1.1.100). Catalysed by 3-oxoacyl-[acyl-carrier protein] reductase: fabG.
23. (3R)-3-Hydroxytetradecanoyl-[acyl-carrier protein] => trans-Tetradec-2-enoyl-[acp]. (3R)-3-Hydroxytetradecanoyl-[acyl-carrier protein] <=> trans-Tetradec-2-enoyl-[acp] + H2O (R04568, EC 4.2.1.59). Catalysed by 3-hydroxyacyl-[acyl-carrier-protein] dehydratase: fabZ.
24. trans-Tetradec-2-enoyl-[acp] => Tetradecanoyl-[acp]. Tetradecanoyl-[acp] + NAD+ <=> trans-Tetradec-2-enoyl-[acp] + NADH + H+ (R04966, EC 1.3.1.9). Catalysed by enoyl-[acyl-carrier protein] reductase I: CTL2C_174. Alternatively: Tetradecanoyl-[acp] + NADP+ <=> trans-Tetradec-2-enoyl-[acp] + NADPH + H+ (R04967, EC 1.3.1.10). Catalysed by enoyl-[acyl-carrier protein] reductase I: CTL2C_174.
25. Tetradecanoyl-[acp] + Malonyl-[acyl-carrier protein] => 3-Oxohexadecanoyl-[acp]. Tetradecanoyl-[acp] + Malonyl-[acyl-carrier protein] <=> 3-Oxohexadecanoyl-[acp] + CO2 + Acyl-carrier protein (R04968, EC 2.3.1.179). Catalysed by 3-oxoacyl-[acyl-carrier-protein] synthase II: fabF.
26. 3-Oxohexadecanoyl-[acp] => (3R)-3-Hydroxypalmitoyl-[acyl-carrier protein]. (3R)-3-Hydroxypalmitoyl-[acyl-carrier protein] + NADP+ <=> 3-Oxohexadecanoyl-[acp] + NADPH + H+ (R04543, EC 1.1.1.100). Catalysed by 3-oxoacyl-[acyl-carrier protein] reductase: fabG.
27. (3R)-3-Hydroxypalmitoyl-[acyl-carrier protein] => trans-Hexadec-2-enoyl-[acp]. (3R)-3-Hydroxypalmitoyl-[acyl-carrier protein] <=> trans-Hexadec-2-enoyl-[acp] + H2O (R04544, EC 4.2.1.59). Catalysed by 3-hydroxyacyl-[acyl-carrier-protein] dehydratase: fabZ.
28. trans-Hexadec-2-enoyl-[acp] => Hexadecanoyl-[acp]. Hexadecanoyl-[acp] + NAD+ <=> trans-Hexadec-2-enoyl-[acp] + NADH + H+ (R04969, EC 1.3.1.9). Catalysed by enoyl-[acyl-carrier protein] reductase I: CTL2C_174. Alternatively: Hexadecanoyl-[acp] + NADP+ <=> trans-Hexadec-2-enoyl-[acp] + NADPH + H+ (R04970, EC 1.3.1.10). Catalysed by enoyl-[acyl-carrier protein] reductase I: CTL2C_174.

[Fatty acid biosynthesis, initiation (module M00082, complete in this genome)]
1. Acetyl-CoA => Malonyl-CoA. ATP + Acetyl-CoA + HCO3- <=> ADP + Orthophosphate + Malonyl-CoA (R00742, EC 6.4.1.2). Catalysed by acetyl-CoA carboxylase, biotin carboxylase subunit: accC (CTL2C_414); acetyl-CoA carboxylase carboxyl transferase subunit alpha: accA (CTL2C_290); acetyl-CoA carboxylase carboxyl transferase subunit beta: accD (CTL2C_588); acetyl-CoA carboxylase biotin carboxyl carrier protein: accB (CTL2C_374).
2. Malonyl-CoA => Malonyl-[acyl-carrier protein]. Malonyl-CoA + Acyl-carrier protein <=> CoA + Malonyl-[acyl-carrier protein] (R01626, EC 2.3.1.39). Catalysed by [acyl-carrier-protein] S-malonyltransferase: fabD (CTL2C_525).
3. From the substrate of step 1: Acetyl-CoA => Acetyl-[acyl-carrier protein]. Reaction R01624. No gene is listed for this step.
4. Acetyl-[acyl-carrier protein] + Malonyl-[acyl-carrier protein] => Acetoacetyl-[acp]. Reaction R04355 (fabF), as in step 1 of module M00083.
* Alternative to steps 3-4: Acetyl-CoA + Malonyl-[acyl-carrier protein] => Acetoacetyl-[acp]. Acetyl-CoA + Malonyl-[acyl-carrier protein] <=> Acetoacetyl-[acp] + CoA + CO2 (R10707, EC 2.3.1.180). Catalysed by 3-oxoacyl-[acyl-carrier-protein] synthase III: CTL2C_770.

[Further reactions]
* Hexadecanoyl-[acp] => 3-Oxostearoyl-[acp]. Hexadecanoyl-[acp] + Malonyl-[acyl-carrier protein] <=> 3-Oxostearoyl-[acp] + Acyl-carrier protein + CO2 (R07762, EC 2.3.1.179). Catalysed by 3-oxoacyl-[acyl-carrier-protein] synthase II: fabF.
* 3-Oxostearoyl-[acp] => (3R)-3-Hydroxyoctadecanoyl-[acyl-carrier protein]. 3-Oxostearoyl-[acp] + NADPH + H+ <=> (3R)-3-Hydroxyoctadecanoyl-[acyl-carrier protein] + NADP+ (R07763, EC 1.1.1.100). Catalysed by 3-oxoacyl-[acyl-carrier protein] reductase: fabG.
* (3R)-3-Hydroxyoctadecanoyl-[acyl-carrier protein] => (2E)-Octadecenoyl-[acp]. (3R)-3-Hydroxyoctadecanoyl-[acyl-carrier protein] <=> (2E)-Octadecenoyl-[acp] + H2O (R07764, EC 2.3.1.-, 4.2.1.-). Catalysed by 3-hydroxyacyl-[acyl-carrier-protein] dehydratase: fabZ.
* (2E)-Octadecenoyl-[acp] => Octadecanoyl-[acyl-carrier protein]. (2E)-Octadecenoyl-[acp] + NADH + H+ <=> Octadecanoyl-[acyl-carrier protein] + NAD+ (R07765, EC 1.3.1.9). Catalysed by enoyl-[acyl-carrier protein] reductase I: CTL2C_174.

[Modules complete in this genome]
* Fatty acid biosynthesis, initiation (M00082)
* Fatty acid biosynthesis, elongation (M00083)
